Lactobacillus crispatus strain UMNLC15 (Tjmoutinho/Lactobacillus): D-Glutamine and D-glutamate metabolism
Organism: Lactobacillus crispatus
3 reactions and 3 genes.
The model file names no subsystems; reactions are grouped by the subsystem or pathway that their identifiers have in BiGG, VMH, KEGG or MetaCyc, so a group may be only a fragment of its pathway.

1. glutamate racemase (rxn00193_c), EC 5.1.1.3
   L-Glutamate <=> D-Glutamate  (cytosol)
   Genes: 47770__SBML_DOTPSBML_DOT__peg_._1499 or 47770__SBML_DOTPSBML_DOT__peg_._1621

2. UDP-N-acetylmuramoyl-L-alanine:D-glutamate ligase(ADP-forming) (rxn02008_c), EC 6.3.2.9
   ATP + D-Glutamate + UDP-N-acetylmuramoyl-L-alanine => ADP + Phosphate + H+ + UDP-N-acetylmuramoyl-L-alanyl-D-glutamate  (cytosol)
   Genes: 47770__SBML_DOTPSBML_DOT__peg_._982

3. UDP-N-acetylmuramate:L-alanine ligase (ADP-forming) (rxn02286_c), EC 6.3.2.8
   ATP + L-Alanine + UDP-MurNAc => ADP + Phosphate + H+ + UDP-N-acetylmuramoyl-L-alanine  (cytosol)